Transport, nuclear in Homo sapiens
Subsystem of Context-specific HBEC model from Recon3D via FASTCORE (MSBIDynamics/HMPV-Host-VBOF), a genome-scale metabolic model of Homo sapiens. It holds 42 reactions and 54 genes.

1. ATP Diffusion in Nucleus
   ATP [cytoplasm] <=> ATP [nucleus]

2. Transport of Cytidine-5'-Monophosphate-N-Acetyl-Beta-Neuraminate, Nuclear
   Cytidine-5'-Monophosphate-N-Acetyl-Beta-Neuraminate [nucleus] => Cytidine-5'-Monophosphate-N-Acetyl-Beta-Neuraminate [cytoplasm]

3. Transport of CTP (Diffusion), Nuclear
   Cytidine-5'-Triphosphate [cytoplasm] <=> Cytidine-5'-Triphosphate [nucleus]

4. DATP Diffusion in Nucleus
   Deoxyadenosine Triphosphate [cytoplasm] <=> Deoxyadenosine Triphosphate [nucleus]

5. DCTP Diffusion in Nucleus
   Deoxycytidine-5'-Triphosphate [cytoplasm] <=> Deoxycytidine-5'-Triphosphate [nucleus]

6. DGTP Diffusion in Nucleus
   Deoxyguanosine-5'-Triphosphate [cytoplasm] <=> Deoxyguanosine-5'-Triphosphate [nucleus]

7. Transport of dTTP, Nuclear
   Deoxythymidine-5'-Triphosphate [cytoplasm] <=> Deoxythymidine-5'-Triphosphate [nucleus]

8. Transport of dUMP, Nuclear
   Deoxyuridine-5'-Monophosphate [cytoplasm] <=> Deoxyuridine-5'-Monophosphate [nucleus]

9. Transport of Formate, Nuclear
   Formate [cytoplasm] <=> Formate [nucleus]

10. GTP Diffusion in Nucleus
   GTP [cytoplasm] <=> GTP [nucleus]

11. Hydrogen Peroxide Nuclear Transport
   Hydrogen Peroxide [cytoplasm] <=> Hydrogen Peroxide [nucleus]
   Evidence: PMID 2989289

12. H2O Transport, Nuclear
   H2O [nucleus] <=> H2O [cytoplasm]

13. Inositol 1, 3, 4, 5, 6-Pentakisphosphate Nuclear Transport (Diffusion)
   Myo-Inositol 1,3,4,5,6-Pentakisphosphate [cytoplasm] <=> Myo-Inositol 1,3,4,5,6-Pentakisphosphate [nucleus]

14. Inositol 1-Phosphate Nuclear Transport (Diffusion)
   1D-Myo-Inositol 1-Phosphate [cytoplasm] <=> 1D-Myo-Inositol 1-Phosphate [nucleus]

15. Inositol Hexakisphosphate Nuclear Transport (Diffusion)
   Myo-Inositol Hexakisphosphate [cytoplasm] <=> Myo-Inositol Hexakisphosphate [nucleus]

16. Transport of NAD, Nuclear Through Pores
   NAD+ [nucleus] <=> NAD+ [cytoplasm]

17. Transport of Ammonium ion, Nuclear
   Ammonium [cytoplasm] <=> Ammonium [nucleus]

18. Transport of Nicotinate D-Ribonucleotide, Nuclear through Pore
   Nicotinate D-Ribonucleotide [cytoplasm] <=> Nicotinate D-Ribonucleotide [nucleus]

19. Transport of Nicotinamide Ribotide, Nuclear through Pore
   Nicotinamide Ribotide [cytoplasm] <=> Nicotinamide Ribotide [nucleus]

20. Transport of peroxide Anion via Diffusion, Nuclear
   Superoxide [cytoplasm] <=> Superoxide [nucleus]
   Evidence: PMID 12939409

21. Transport of Oxygen, Nuclear
   Oxygen [cytoplasm] <=> Oxygen [nucleus]

22. Phosphatidate Transport, Nuclear
   Phosphatidate [cytoplasm] <=> Phosphatidate [nucleus]

23. Phosphatidylinositol Nuclear Transport (Diffusion)
   1-Phosphatidyl-1D-Myo-Inositol [cytoplasm] <=> 1-Phosphatidyl-1D-Myo-Inositol [nucleus]

24. Phosphatidylinositol 4, 5-Bisphosphate Nuclear Transport (Diffusion)
   Phosphatidylinositol 4,5-Bisphosphate [cytoplasm] <=> Phosphatidylinositol 4,5-Bisphosphate [nucleus]

25. 5-Diphosphatidylinositol Pentakisphosphate Nuclear Transport (Diffusion)
   5-Diphosphoinositol Pentakisphosphate [cytoplasm] <=> 5-Diphosphoinositol Pentakisphosphate [nucleus]

26. Diphosphatidylinositol Tetrakisphosphate Nuclear Transport (Diffusion)
   Diphosphoinositol Tetrakisphosphate [cytoplasm] <=> Diphosphoinositol Tetrakisphosphate [nucleus]

27. Transport of Inorganic Triphosphate  Through Nuclear Pore
   Triphosphate [cytoplasm] <=> Triphosphate [nucleus]

28. UTP Diffusion in Nucleus
   Uridine-5'-TrIphosphate [cytoplasm] <=> Uridine-5'-TrIphosphate [nucleus]

29. Transport Reaction
   Diphosphate [cytoplasm] <=> Diphosphate [nucleus]

30. Transport of Prostaglandin E3, Intracellular
   Prostaglandin-E3 [nucleus] <=> Prostaglandin-E3 [cytoplasm]
   Note: no evidence for such reaction,diffusion is assumed.

31. Transport of Gd1A
   N-Acetylneuraminosyl-D-Galactosyl-N-Acetyl-D-Galactosaminyl-(N-Acetylneuraminosyl)-D-Galactosyl-D-Glucosylceramide Dianion [cytoplasm] => N-Acetylneuraminosyl-D-Galactosyl-N-Acetyl-D-Galactosaminyl-(N-Acetylneuraminosyl)-D-Galactosyl-D-Glucosylceramide Dianion [nucleus]

32. HMR 0984
   Arachidonate [cytoplasm] <=> Arachidonate [nucleus]

33. HMR 1095
   H+ [cytoplasm] <=> H+ [nucleus]

34. HMR_2564
   Timnodonic Acid C20:5, N-3 [cytoplasm] <=> Timnodonic Acid C20:5, N-3 [nucleus]

35. Prostaglandin-Endoperoxide Synthase, EC 1.14.99.1
   Oxygen + H+ + NADPH + Timnodonic Acid C20:5, N-3 => H2O + NADP+ + 18R-Hydroxy-5Z,8Z,11Z,14Z,16E-Eicosapentaenoic Acid  (cytoplasm)
   Genes: PTGS2 or PTGS1

36. HMR 6617
   Reduced Thioredoxin [cytoplasm] <=> Reduced Thioredoxin [nucleus]

37. HMR 6619
   Oxidized Thioredoxin [cytoplasm] <=> Oxidized Thioredoxin [nucleus]

38. HMR_7712
   AMP [cytoplasm] <=> AMP [nucleus]

39. HMR 8476
   Deoxycytidine [cytoplasm] <=> Deoxycytidine [nucleus]
   Genes: SLC29A1 or SLC29A2
   Evidence: PMID 12838422, 12006583, 14747464, 16595656, 17187757, 17279066, 7479738

40. HMR_9673
   5,6,7,8-Tetrahydrobiopterin [nucleus] <=> 5,6,7,8-Tetrahydrobiopterin [cytoplasm]

41. HMR_0025
   Activation-PPARA [nucleus] => Activation-PPARA [cytoplasm]
   Genes: ME1 or TRIB3 or SULT2A1 or HMGCS1 or G0S2 or SLC27A1 or GLIPR1 or RGL1 or TNFRSF21 or TIAM2 or PLIN2 or NPAS2 or TXNRD1
   Evidence: PMID 12505311, 14999402, 19710929, 17604218, 16476485, 18288277, 16503871, 10529898, 11330046

42. HMR_0030
   Activation-PPARA [cytoplasm] => Activation-PPARA [nucleus]
   Genes: PDK4 or ABCB4 or FAS or SREBF1 or SCD or PLTP or SULT2A1 or CBX1 or CPT1A or APOA5 or EHHADH or ACADM or APOA1 or SLC27A1 or ACACA or HMGCS2 or FADS2 or CD36 or MTTP or PLIN2 or FADS1 or ACSL1 or UGT2B4 or CPT2 or APOA2 or ACOX1 or FABP1 or ABCA1 or PLIN1 or PEX11A or SLC27A4 or GPD1 or ANGPTL4 or FASN or LPL or CIDEA or PNPLA2 or DGAT1 or PDIA2 or CYP4A11
   Evidence: PMID 12505311, 14999402, 19710929, 17604218, 16476485, 18288277, 16503871, 10529898, 11330046

Genes: ME1, TRIB3, SULT2A1, HMGCS1, G0S2, SLC27A1, GLIPR1, RGL1, TNFRSF21, TIAM2, PLIN2, NPAS2, TXNRD1, PDK4, ABCB4, FAS, SREBF1, SCD, PLTP, CBX1, CPT1A, APOA5, EHHADH, ACADM, APOA1, ACACA, HMGCS2, FADS2, CD36, MTTP, FADS1, ACSL1, UGT2B4, CPT2, APOA2, ACOX1, FABP1, ABCA1, PLIN1, PEX11A, SLC27A4, GPD1, ANGPTL4, FASN, LPL, CIDEA, PNPLA2, DGAT1, PDIA2, CYP4A11, PTGS2, PTGS1, SLC29A1, SLC29A2